# Microbial metabolism in diverse environments - Halalkalicoccus jeotgali (part 2 of 2)
KEGG pathway hje01120
Organism: Halalkalicoccus jeotgali (Prokaryotes > Archaea > Methanobacteriota > Halalkalicoccus)
Derived from the reference map by orthology, which does not show that the pathway is active here.

## Further reactions
  Pyruvate <=> Phosphoenolpyruvate. ATP + Pyruvate <=> ADP + Phosphoenolpyruvate (R00200, EC 2.7.1.40). Catalysed by pyruvate kinase: HacjB3_13145.
  Phosphoenolpyruvate <=> Enolpyruvoyl-2-diphospho-5'-guanosine. Phosphoenolpyruvate + GTP <=> Enolpyruvoyl-2-diphospho-5'-guanosine + Diphosphate (R12646, EC 2.7.7.105). Catalysed by 2-phospho-L-lactate/phosphoenolpyruvate guanylyltransferase: HacjB3_04940.
  Enolpyruvoyl-2-diphospho-5'-guanosine + 7,8-Didemethyl-8-hydroxy-5-deazariboflavin <=> Dehydro coenzyme F420-0. Enolpyruvoyl-2-diphospho-5'-guanosine + 7,8-Didemethyl-8-hydroxy-5-deazariboflavin <=> GMP + Dehydro coenzyme F420-0 (R12648, EC 2.7.8.28). Catalysed by LPPG:FO 2-phospho-L-lactate transferase: HacjB3_07015.
  Pyruvate <=> Acetyl-CoA. Pyruvate + CoA + NAD+ <=> Acetyl-CoA + CO2 + NADH + H+ (R00209, EC 1.2.1.104). Catalysed by pyruvate dehydrogenase E1 component subunit alpha: HacjB3_00120, HacjB3_02280, HacjB3_04965; pyruvate dehydrogenase E1 component subunit beta: HacjB3_00125; dihydrolipoyl dehydrogenase: HacjB3_00135; pyruvate dehydrogenase E2 component (dihydrolipoyllysine-residue acetyltransferase): HacjB3_00130.
  Succinate semialdehyde <=> Succinate. Succinate semialdehyde + NAD+ + H2O <=> Succinate + NADH + H+ (R00713, EC 1.2.1.16). Catalysed by succinate-semialdehyde dehydrogenase / glutarate-semialdehyde dehydrogenase: HacjB3_08010.
  Succinate semialdehyde <=> Succinate. Succinate semialdehyde + NADP+ + H2O <=> Succinate + NADPH + H+ (R00714, EC 1.2.1.16, 1.2.1.79). Catalysed by succinate-semialdehyde dehydrogenase / glutarate-semialdehyde dehydrogenase: HacjB3_08010.
  (S)-3-Hydroxybutanoyl-CoA <=> Acetoacetyl-CoA. (S)-3-Hydroxybutanoyl-CoA + NADP+ <=> Acetoacetyl-CoA + NADPH + H+ (R01976, EC 1.1.1.157). Catalysed by 3-hydroxybutyryl-CoA dehydrogenase: HacjB3_02635, HacjB3_11455, HacjB3_15686.
  L-Glutamate <=> L-Glutamine. 2 L-Glutamate + 2 Oxidized ferredoxin <=> L-Glutamine + 2-Oxoglutarate + 2 Reduced ferredoxin + 2 H+ (R00021, EC 1.4.7.1). Catalysed by glutamate synthase (ferredoxin): HacjB3_13680.
  L-Glutamate <=> 2-Oxoglutarate. L-Glutamate + NAD+ + H2O <=> 2-Oxoglutarate + Ammonia + NADH + H+ (R00243, EC 1.4.1.3). Catalysed by glutamate dehydrogenase (NAD(P)+): HacjB3_00300, HacjB3_11400, HacjB3_18843.
  2-Oxoglutarate <=> Succinyl-CoA. 2-Oxoglutarate + CoA + NAD+ <=> Succinyl-CoA + CO2 + NADH + H+ (R08549, EC 1.2.1.105). Catalysed by dihydrolipoyl dehydrogenase: HacjB3_00135.
  4-Aminobutanoate <=> Succinate semialdehyde. 4-Aminobutanoate + 2-Oxoglutarate <=> Succinate semialdehyde + L-Glutamate (R01648, EC 2.6.1.19). Catalysed by 4-aminobutyrate aminotransferase: HacjB3_03830, HacjB3_09035.
  L-Glutamate <=> L-Glutamyl-tRNA(Glu). tRNA(Glu) + L-Glutamate + ATP <=> L-Glutamyl-tRNA(Glu) + Diphosphate + AMP (R05578, EC 6.1.1.17). Catalysed by glutamyl-tRNA synthetase: gltX (HacjB3_08690).
  L-Glutamyl-tRNA(Glu) <=> (S)-4-Amino-5-oxopentanoate. L-Glutamyl-tRNA(Glu) + NADPH + H+ <=> (S)-4-Amino-5-oxopentanoate + tRNA(Glu) + NADP+ (R04109, EC 1.2.1.70). Catalysed by glutamyl-tRNA reductase: hemA (HacjB3_06110).
  (S)-4-Amino-5-oxopentanoate <=> 5-Aminolevulinate. 5-Aminolevulinate <=> (S)-4-Amino-5-oxopentanoate (R02272, EC 5.4.3.8). Catalysed by glutamate-1-semialdehyde 2,1-aminomutase: HacjB3_00500, HacjB3_08770.
  5-Aminolevulinate <=> Porphobilinogen. 2 5-Aminolevulinate <=> Porphobilinogen + 2 H2O (R00036, EC 4.2.1.24). Catalysed by porphobilinogen synthase: HacjB3_00470.
  Porphobilinogen <=> Hydroxymethylbilane. 4 Porphobilinogen + H2O <=> Hydroxymethylbilane + 4 Ammonia (R00084, EC 2.5.1.61). Catalysed by hydroxymethylbilane synthase: HacjB3_00530.
  Hydroxymethylbilane <=> Uroporphyrinogen III. Hydroxymethylbilane <=> Uroporphyrinogen III + H2O (R03165, EC 4.2.1.75). Catalysed by uroporphyrinogen-III synthase: hemD (HacjB3_00540), hemD (HacjB3_18848), hemD (HacjB3_18883).
  Uroporphyrinogen III <=> Precorrin 2. 2 S-Adenosyl-L-methionine + Uroporphyrinogen III <=> 2 S-Adenosyl-L-homocysteine + Precorrin 2 (R03194, EC 2.1.1.107). Catalysed by uroporphyrin-III C-methyltransferase: HacjB3_00535.
  Isocitrate <=> Glyoxylate. Isocitrate <=> Succinate + Glyoxylate (R00479, EC 4.1.3.1). Catalysed by isocitrate/methylisocitrate lyase: HacjB3_05940.
  3-Phospho-D-glycerate <=> 3-Phosphonooxypyruvate. 3-Phospho-D-glycerate + NAD+ <=> 3-Phosphonooxypyruvate + NADH + H+ (R01513, EC 1.1.1.95). Catalysed by D-3-phosphoglycerate dehydrogenase / 2-oxoglutarate reductase: HacjB3_00940, HacjB3_13890, HacjB3_15851.
  Glycerone phosphate <=> Methylglyoxal. Glycerone phosphate <=> Methylglyoxal + Orthophosphate (R01016, EC 4.2.3.3). Catalysed by methylglyoxal synthase: HacjB3_12045.
  D-Ribose 5-phosphate <=> 5-Phospho-alpha-D-ribose 1-diphosphate. ATP + D-Ribose 5-phosphate <=> AMP + 5-Phospho-alpha-D-ribose 1-diphosphate (R01049, EC 2.7.6.1). Catalysed by ribose-phosphate pyrophosphokinase: HacjB3_00265.
  L-Serine <=> O-Acetyl-L-serine. L-Serine + Acetyl-CoA <=> O-Acetyl-L-serine + CoA (R00586, EC 2.3.1.30). Catalysed by serine O-acetyltransferase: HacjB3_12205.
  Hydrogen sulfide + O-Acetyl-L-serine <=> Acetate + L-Cysteine. O-Acetyl-L-serine + Hydrogen sulfide <=> L-Cysteine + Acetate (R00897, EC 2.5.1.47). Catalysed by cysteine synthase: HacjB3_07905.
  L-Serine <=> 5,10-Methylenetetrahydromethanopterin. L-Serine + 5,6,7,8-Tetrahydromethanopterin <=> 5,10-Methylenetetrahydromethanopterin + Glycine + H2O (R09099, EC 2.1.2.1). Catalysed by glycine hydroxymethyltransferase: glyA.
  2-Phospho-D-glycerate <=> 3-Phospho-D-glycerate (R01518, EC 5.4.2.12). Catalysed by 2,3-bisphosphoglycerate-independent phosphoglycerate mutase: HacjB3_06620.
  alpha-D-Glucose 6-phosphate <=> beta-D-Fructose 6-phosphate (R02740, EC 5.3.1.9). Catalysed by glucose-6-phosphate isomerase: HacjB3_04600.
  Formate <=> CO2. Formate + NAD+ <=> H+ + CO2 + NADH (R00519, EC 1.17.1.9). Catalysed by formate dehydrogenase major subunit: HacjB3_00450, HacjB3_14955; formate dehydrogenase iron-sulfur subunit: HacjB3_14950.
  Formate <=> CO2. Formate + Coenzyme F420 <=> CO2 + Reduced coenzyme F420 (R10797, EC 1.17.98.3). Catalysed by formate dehydrogenase (coenzyme F420) alpha subunit: HacjB3_08400.
  2,3-Dihydroxytoluene <=> 2-Hydroxy-6-keto-2,4-heptadienoate. 2,3-Dihydroxytoluene + Oxygen <=> 2-Hydroxy-6-keto-2,4-heptadienoate (R04089, EC 1.13.11.2). Catalysed by catechol 2,3-dioxygenase: HacjB3_00360.
  Formaldehyde <=> Formate. Formaldehyde + NAD+ + H2O <=> Formate + NADH + H+ (R00604, EC 1.2.1.46). Catalysed by glutathione-independent formaldehyde dehydrogenase: HacjB3_08425.
  Coenzyme F420 <=> Reduced coenzyme F420. Coenzyme F420 + Hydrogen <=> Reduced coenzyme F420 (R03025, EC 1.12.98.1). Catalysed by coenzyme F420 hydrogenase subunit beta: HacjB3_10145.
  L-Aspartate 4-semialdehyde <=> (2S,4S)-4-Hydroxy-2,3,4,5-tetrahydrodipicolinate. L-Aspartate 4-semialdehyde + Pyruvate <=> (2S,4S)-4-Hydroxy-2,3,4,5-tetrahydrodipicolinate + H2O (R10147, EC 4.3.3.7). Catalysed by 4-hydroxy-tetrahydrodipicolinate synthase: HacjB3_05835, HacjB3_13820, HacjB3_17081.
  L-2,4-Diaminobutanoate <=> 1,3-Diaminopropane. L-2,4-Diaminobutanoate <=> 1,3-Diaminopropane + CO2 (R07650, EC 4.1.1.86). Catalysed by L-2,4-diaminobutyrate decarboxylase: HacjB3_15911.
  5-Hydroxyectoine <=> (2S,3S)-2-Acetamido-3-hydroxy-4-aminobutyrate. 5-Hydroxyectoine + H2O <=> (2S,3S)-2-Acetamido-3-hydroxy-4-aminobutyrate (R13638, EC 3.5.4.44). Catalysed by ectoine hydrolase: HacjB3_03825.
  3-Oxopimeloyl-CoA <=> Glutaryl-CoA. 3-Oxopimeloyl-CoA + CoA <=> Glutaryl-CoA + Acetyl-CoA (R05586, EC 2.3.1.16). Catalysed by acetyl-CoA acyltransferase: HacjB3_04015, HacjB3_16236.
  Urate <=> 5-Hydroxyisourate. Urate + Oxygen + H2O <=> 5-Hydroxyisourate + Hydrogen peroxide (R02106, EC 1.7.3.3). Catalysed by urate oxidase / 2-oxo-4-hydroxy-4-carboxy-5-ureidoimidazoline decarboxylase: HacjB3_16061.
  5-Hydroxyisourate <=> 5-Hydroxy-2-oxo-4-ureido-2,5-dihydro-1H-imidazole-5-carboxylate. 5-Hydroxyisourate + H2O <=> 5-Hydroxy-2-oxo-4-ureido-2,5-dihydro-1H-imidazole-5-carboxylate (R06601, EC 3.5.2.17). Catalysed by 5-hydroxyisourate hydrolase: HacjB3_16056.
  5-Hydroxy-2-oxo-4-ureido-2,5-dihydro-1H-imidazole-5-carboxylate <=> (S)-Allantoin. 5-Hydroxy-2-oxo-4-ureido-2,5-dihydro-1H-imidazole-5-carboxylate <=> (S)-Allantoin + CO2 (R06604, EC 4.1.1.97). Catalysed by urate oxidase / 2-oxo-4-hydroxy-4-carboxy-5-ureidoimidazoline decarboxylase: HacjB3_16061.
  Urea <=> HCO3- + Ammonia. Urea + 2 H2O <=> HCO3- + 2 Ammonia (R13420, EC 3.5.1.5). Catalysed by urease subunit alpha: ureC (HacjB3_03235); urease subunit beta: ureB (HacjB3_03240); urease subunit gamma: ureA (HacjB3_03230).
  Ammonia <=> L-Glutamine. ATP + L-Glutamate + Ammonia <=> ADP + Orthophosphate + L-Glutamine (R00253, EC 6.3.1.2). Catalysed by glutamine synthetase: HacjB3_03690.
  1,3,7-Trimethyluric acid <=> 3,6,8-Trimethylallantoin. 1,3,7-Trimethyluric acid + Oxygen + 2 H2O <=> 3,6,8-Trimethylallantoin + CO2 + Hydrogen peroxide (R07981, EC 1.7.3.3). Catalysed by urate oxidase / 2-oxo-4-hydroxy-4-carboxy-5-ureidoimidazoline decarboxylase: HacjB3_16061.
  Acrylic acid <=> Acrylamide. Acrylic acid + Ammonia <=> Acrylamide + H2O (R05551, EC 3.5.1.4). Catalysed by amidase: HacjB3_02195, HacjB3_03005, HacjB3_16646, HacjB3_18683.
  Methanethiol <=> Hydrogen sulfide. Methanethiol + Oxygen + H2O <=> Hydrogen sulfide + Formaldehyde + Hydrogen peroxide (R01851, EC 1.8.3.4). Catalysed by methanethiol oxidase: HacjB3_02030.
  Anthranilate <=> Anthraniloyl-CoA. ATP + Anthranilate + CoA <=> AMP + Diphosphate + Anthraniloyl-CoA (R00982, EC 6.2.1.32). Catalysed by 2-aminobenzoate-CoA ligase: HacjB3_15636.
  Thiosulfate <=> Sulfite. Thiosulfate + Cyanide ion <=> Sulfite + Thiocyanate (R01931, EC 2.8.1.1). Catalysed by thiosulfate/3-mercaptopyruvate sulfurtransferase: HacjB3_13755, HacjB3_18903.
  Parapyruvate <=> Pyruvate. Parapyruvate <=> 2 Pyruvate (R00008, EC 4.1.3.17). Catalysed by 4-hydroxy-4-methyl-2-oxoglutarate aldolase: HacjB3_16171.
  UDP-glucose <=> UDP-glucuronate. UDP-glucose + H2O + 2 NAD+ <=> UDP-glucuronate + 2 NADH + 2 H+ (R00286, EC 1.1.1.22). Catalysed by UDPglucose 6-dehydrogenase: HacjB3_03390.
  4-Carboxy-4-hydroxy-2-oxoadipate <=> Pyruvate + Oxaloacetate. 4-Carboxy-4-hydroxy-2-oxoadipate <=> Oxaloacetate + Pyruvate (R00350, EC 4.1.3.17). Catalysed by 4-hydroxy-4-methyl-2-oxoglutarate aldolase: HacjB3_16171.
  O-Phospho-L-serine <=> L-Serine. O-Phospho-L-serine + H2O <=> L-Serine + Orthophosphate (R00582, EC 3.1.3.3). Catalysed by phosphoserine phosphatase: HacjB3_00925.
  Ethanol <=> Acetaldehyde. Ethanol + NAD+ <=> Acetaldehyde + NADH + H+ (R00754, EC 1.1.1.1). Catalysed by alcohol dehydrogenase: HacjB3_09660; alcohol dehydrogenase, propanol-preferring: HacjB3_09660, HacjB3_10120.
  D-Fructose <=> D-Fructose 1-phosphate. ATP + D-Fructose <=> ADP + D-Fructose 1-phosphate (R00866, EC 2.7.1.3). Catalysed by ketohexokinase: HacjB3_08650.
  D-Fructose 1-phosphate <=> Glycerone phosphate. D-Fructose 1-phosphate <=> Glycerone phosphate + D-Glyceraldehyde (R02568, EC 4.1.2.13). Catalysed by fructose-bisphosphate aldolase, class I: HacjB3_11450; fructose-bisphosphate aldolase / 2-amino-3,7-dideoxy-D-threo-hept-6-ulosonate synthase: HacjB3_14310.
  beta-D-Glucose <=> D-Glucono-1,5-lactone. beta-D-Glucose + NAD+ <=> D-Glucono-1,5-lactone + NADH + H+ (R01520, EC 1.1.1.47). Catalysed by glucose 1-dehydrogenase: HacjB3_03335.
  beta-D-Glucose <=> D-Glucono-1,5-lactone. beta-D-Glucose + NADP+ <=> D-Glucono-1,5-lactone + NADPH + H+ (R01521, EC 1.1.1.47). Catalysed by glucose 1-dehydrogenase: HacjB3_03335.
  beta-D-Glucose <=> beta-D-Glucose 6-phosphate. ATP + beta-D-Glucose <=> ADP + beta-D-Glucose 6-phosphate (R01600, EC 2.7.1.2). Catalysed by glucokinase: HacjB3_15115.
  alpha-D-Glucose <=> alpha-D-Glucose 6-phosphate. ATP + alpha-D-Glucose <=> ADP + alpha-D-Glucose 6-phosphate (R01786, EC 2.7.1.2). Catalysed by glucokinase: HacjB3_15115.
  D-Glucose 1-phosphate <=> alpha-D-Glucose 6-phosphate (R00959, EC 5.4.2.2). Catalysed by phosphomannomutase / phosphoglucomutase: HacjB3_00255.
  Benzoyl phosphate <=> Benzoate. Benzoyl phosphate + H2O <=> Benzoate + Orthophosphate (R01421, EC 3.6.1.7). Catalysed by acylphosphatase: HacjB3_01155, HacjB3_09305.
  Pyridoxine <=> Pyridoxal. Pyridoxine + NADP+ <=> Pyridoxal + NADPH + H+ (R01708, EC 1.1.1.65). Catalysed by pyridoxine 4-dehydrogenase: HacjB3_06225.
  L-Homoserine <=> O-Phospho-L-homoserine. ATP + L-Homoserine <=> ADP + O-Phospho-L-homoserine (R01771, EC 2.7.1.39). Catalysed by homoserine kinase: HacjB3_06205.
  O-Phospho-L-homoserine <=> L-Threonine. O-Phospho-L-homoserine + H2O <=> L-Threonine + Orthophosphate (R01466, EC 4.2.3.1). Catalysed by threonine synthase: HacjB3_00950, HacjB3_01520, HacjB3_06860, HacjB3_12105.
  L-Threonine <=> Glycine. L-Threonine <=> Glycine + Acetaldehyde (R00751, EC 4.1.2.48). Catalysed by threonine aldolase: HacjB3_01035.
  L-Homoserine <=> L-Aspartate 4-semialdehyde. L-Homoserine + NAD+ <=> L-Aspartate 4-semialdehyde + NADH + H+ (R01773, EC 1.1.1.3). Catalysed by homoserine dehydrogenase: HacjB3_15185.
  L-Homoserine <=> L-Aspartate 4-semialdehyde. L-Homoserine + NADP+ <=> L-Aspartate 4-semialdehyde + NADPH + H+ (R01775, EC 1.1.1.3). Catalysed by homoserine dehydrogenase: HacjB3_15185.
  L-Homoserine <=> O-Succinyl-L-homoserine. Succinyl-CoA + L-Homoserine <=> CoA + O-Succinyl-L-homoserine (R01777, EC 2.3.1.46). Catalysed by homoserine O-acetyltransferase/O-succinyltransferase: HacjB3_00915.
  N-Succinyl-LL-2,6-diaminoheptanedioate <=> LL-2,6-Diaminoheptanedioate. N-Succinyl-LL-2,6-diaminoheptanedioate + H2O <=> Succinate + LL-2,6-Diaminoheptanedioate (R02734, EC 3.5.1.18). Catalysed by succinyl-diaminopimelate desuccinylase: HacjB3_13795.
  LL-2,6-Diaminoheptanedioate <=> meso-2,6-Diaminoheptanedioate (R02735, EC 5.1.1.7). Catalysed by diaminopimelate epimerase: HacjB3_13800.
  meso-2,6-Diaminoheptanedioate <=> L-Lysine. meso-2,6-Diaminoheptanedioate <=> L-Lysine + CO2 (R00451, EC 4.1.1.20). Catalysed by diaminopimelate decarboxylase: HacjB3_13805.
  D-Fructose <=> D-Fructose 1-phosphate. Protein N(pi)-phospho-L-histidine + D-Fructose <=> Protein histidine + D-Fructose 1-phosphate (R03232, EC 2.7.1.202). Catalysed by fructose PTS system EIIA component: HacjB3_10170; fructose PTS system EIIB component: HacjB3_10155; fructose PTS system EIIBC or EIIC component: HacjB3_10175.
  7-Methyl-3-oxo-6-octenoyl-CoA <=> 5-Methylhex-4-enoyl-CoA + Acetyl-CoA. 7-Methyl-3-oxo-6-octenoyl-CoA + CoA <=> 5-Methylhex-4-enoyl-CoA + Acetyl-CoA (R08091, EC 2.3.1.16). Catalysed by acetyl-CoA acyltransferase: HacjB3_04015, HacjB3_16236.
  5-Methyl-3-oxo-4-hexenoyl-CoA <=> 3-Methylcrotonyl-CoA. 5-Methyl-3-oxo-4-hexenoyl-CoA + CoA <=> 3-Methylcrotonyl-CoA + Acetyl-CoA (R08095, EC 2.3.1.16). Catalysed by acetyl-CoA acyltransferase: HacjB3_04015, HacjB3_16236.
  4-Hydroxyphenylglyoxylate <=> 4-Hydroxybenzaldehyde. 4-Hydroxyphenylglyoxylate <=> 4-Hydroxybenzaldehyde + CO2 (R02672, EC 4.1.1.7). Catalysed by benzoylformate decarboxylase: HacjB3_12410.
  2,3,4,5-Tetrahydrodipicolinate <=> (2S,4S)-4-Hydroxy-2,3,4,5-tetrahydrodipicolinate. 2,3,4,5-Tetrahydrodipicolinate + NAD+ + H2O <=> (2S,4S)-4-Hydroxy-2,3,4,5-tetrahydrodipicolinate + NADH + H+ (R04198, EC 1.17.1.8). Catalysed by 4-hydroxy-tetrahydrodipicolinate reductase: HacjB3_13815.
  2,3,4,5-Tetrahydrodipicolinate <=> (2S,4S)-4-Hydroxy-2,3,4,5-tetrahydrodipicolinate. 2,3,4,5-Tetrahydrodipicolinate + NADP+ + H2O <=> (2S,4S)-4-Hydroxy-2,3,4,5-tetrahydrodipicolinate + NADPH + H+ (R04199, EC 1.17.1.8). Catalysed by 4-hydroxy-tetrahydrodipicolinate reductase: HacjB3_13815.
  2,3,4,5-Tetrahydrodipicolinate <=> N-Succinyl-2-L-amino-6-oxoheptanedioate. Succinyl-CoA + 2,3,4,5-Tetrahydrodipicolinate + H2O <=> CoA + N-Succinyl-2-L-amino-6-oxoheptanedioate (R04365, EC 2.3.1.117). Catalysed by 2,3,4,5-tetrahydropyridine-2,6-dicarboxylate N-succinyltransferase: dapD (HacjB3_13810).
  3-Sulfocatechol <=> 2-Hydroxymuconate. 3-Sulfocatechol + Oxygen + H2O <=> 2-Hydroxymuconate + Sulfite (R07795, EC 1.13.11.2). Catalysed by catechol 2,3-dioxygenase: HacjB3_00360.
  Ethanol <=> Acetaldehyde. Ethanol + 2 Ferricytochrome c <=> 2 Ferrocytochrome c + Acetaldehyde + 2 H+ (R05198, EC 1.1.2.8). Catalysed by alcohol dehydrogenase (cytochrome c): HacjB3_04765.
  2-Chloroethanol <=> Chloroacetaldehyde. 2-Chloroethanol + 2 Ferricytochrome c <=> Chloroacetaldehyde + 2 Ferrocytochrome c + 2 H+ (R05285, EC 1.1.2.8). Catalysed by alcohol dehydrogenase (cytochrome c): HacjB3_04765.
  Chloroacetaldehyde <=> Chloroacetic acid. Chloroacetaldehyde + NAD+ + H2O <=> Chloroacetic acid + NADH + H+ (R05286, EC 1.2.1.3). Catalysed by aldehyde dehydrogenase (NAD+): HacjB3_10575, HacjB3_11375, HacjB3_17563.
  Chloroacetic acid <=> Glycolate. Chloroacetic acid + H2O <=> Glycolate + Hydrochloric acid (R05287, EC 3.8.1.2). Catalysed by 2-haloacid dehalogenase: HacjB3_03525, HacjB3_04105, HacjB3_15831, HacjB3_18618, HacjB3_19003.
  trans-3-Chloro-2-propene-1-ol <=> trans-3-Chloroallyl aldehyde. trans-3-Chloro-2-propene-1-ol + NAD+ <=> trans-3-Chloroallyl aldehyde + NADH + H+ (R05233, EC 1.1.1.1). Catalysed by alcohol dehydrogenase: HacjB3_09660; alcohol dehydrogenase, propanol-preferring: HacjB3_09660, HacjB3_10120.
  trans-3-Chloroallyl aldehyde <=> trans-3-Chloroacrylic acid. trans-3-Chloroallyl aldehyde + H2O <=> trans-3-Chloroacrylic acid + 2 H+ (R05237, EC 1.2.1.3). Catalysed by aldehyde dehydrogenase (NAD+): HacjB3_10575, HacjB3_11375, HacjB3_17563.
  cis-3-Chloro-2-propene-1-ol <=> cis-3-Chloroallyl aldehyde. cis-3-Chloro-2-propene-1-ol + NAD+ <=> cis-3-Chloroallyl aldehyde + NADH + H+ (R05234, EC 1.1.1.1). Catalysed by alcohol dehydrogenase: HacjB3_09660; alcohol dehydrogenase, propanol-preferring: HacjB3_09660, HacjB3_10120.
  cis-3-Chloroallyl aldehyde <=> cis-3-Chloroacrylic acid. cis-3-Chloroallyl aldehyde + H2O <=> cis-3-Chloroacrylic acid + 2 H+ (R05238, EC 1.2.1.3). Catalysed by aldehyde dehydrogenase (NAD+): HacjB3_10575, HacjB3_11375, HacjB3_17563.
  3-Vinylcatechol <=> 2-Hydroxy-6-oxoocta-2,4,7-trienoate. 3-Vinylcatechol + Oxygen <=> 2-Hydroxy-6-oxoocta-2,4,7-trienoate (R05404, EC 1.13.11.2). Catalysed by catechol 2,3-dioxygenase: HacjB3_00360.
  Benzoylacetyl-CoA <=> Benzoyl-CoA. Benzoylacetyl-CoA + CoA <=> Benzoyl-CoA + Acetyl-CoA (R05506, EC 2.3.1.16). Catalysed by acetyl-CoA acyltransferase: HacjB3_04015, HacjB3_16236.
  4-Chlorocatechol <=> 5-Chloro-2-hydroxymuconic semialdehyde. 4-Chlorocatechol + Oxygen <=> 5-Chloro-2-hydroxymuconic semialdehyde (R05406, EC 1.13.11.2). Catalysed by catechol 2,3-dioxygenase: HacjB3_00360.
  D-Mannonate <=> 2-Dehydro-3-deoxy-D-gluconate. D-Mannonate <=> 2-Dehydro-3-deoxy-D-gluconate + H2O (R05606, EC 4.2.1.8). Catalysed by mannonate dehydratase: HacjB3_02380.
  1-Hydroxymethylnaphthalene <=> 1-Naphthaldehyde. 1-Hydroxymethylnaphthalene + NAD+ <=> 1-Naphthaldehyde + NADH + H+ (R06917, EC 1.1.1.1). Catalysed by alcohol dehydrogenase: HacjB3_09660; alcohol dehydrogenase, propanol-preferring: HacjB3_09660, HacjB3_10120.
  (2-Naphthyl)methanol <=> 2-Naphthaldehyde. (2-Naphthyl)methanol + NAD+ <=> 2-Naphthaldehyde + NADH + H+ (R06927, EC 1.1.1.1). Catalysed by alcohol dehydrogenase: HacjB3_09660; alcohol dehydrogenase, propanol-preferring: HacjB3_09660, HacjB3_10120.
  2-Phenylacetamide <=> Phenylacetic acid. 2-Phenylacetamide + H2O <=> Phenylacetic acid + Ammonia (R02540, EC 3.5.1.4). Catalysed by amidase: HacjB3_02195, HacjB3_03005, HacjB3_16646, HacjB3_18683.
  alpha-Oxo-benzeneacetic acid <=> Benzaldehyde. alpha-Oxo-benzeneacetic acid <=> Benzaldehyde + CO2 (R01764, EC 4.1.1.7). Catalysed by benzoylformate decarboxylase: HacjB3_12410.
  Benzamide <=> Benzoate. Benzamide + H2O <=> Benzoate + Ammonia (R05590, EC 3.5.1.4). Catalysed by amidase: HacjB3_02195, HacjB3_03005, HacjB3_16646, HacjB3_18683.
  2,4-Diamino-6-nitrotoluene <=> 2,4-Diamino-6-hydroxylaminotoluene (R08034, EC 1.2.7.1). Catalysed by pyruvate ferredoxin oxidoreductase alpha subunit: HacjB3_08110; pyruvate ferredoxin oxidoreductase beta subunit: HacjB3_08115.
  3,24-Dioxocholest-4-en-26-oyl-CoA <=> 3-Oxochol-4-en-24-oyl-CoA. 3,24-Dioxocholest-4-en-26-oyl-CoA + CoA <=> 3-Oxochol-4-en-24-oyl-CoA + Propanoyl-CoA (R13467, EC 2.3.1.16). Catalysed by acetyl-CoA acyltransferase: HacjB3_04015, HacjB3_16236.
  3,22-Dioxochol-4-en-24-oyl-CoA <=> 3-Oxopregnene-20-carboxyl-CoA. 3,22-Dioxochol-4-en-24-oyl-CoA + CoA <=> 3-Oxopregnene-20-carboxyl-CoA + Acetyl-CoA (R13471, EC 2.3.1.16). Catalysed by acetyl-CoA acyltransferase: HacjB3_04015, HacjB3_16236.
  3-[(3aS,4S,5R,7aS)-5-Hydroxy-7a-methyl-1-oxooctahydro-1H-inden-4-yl]-3-oxopropanoyl-CoA <=> (3aS,4S,5R,7aS)-5-Hydroxy-7a-methyl-1-oxooctahydro-1H-indene-4-carboxyl-CoA + Acetyl-CoA. 3-[(3aS,4S,5R,7aS)-5-Hydroxy-7a-methyl-1-oxooctahydro-1H-inden-4-yl]-3-oxopropanoyl-CoA + CoA <=> (3aS,4S,5R,7aS)-5-Hydroxy-7a-methyl-1-oxooctahydro-1H-indene-4-carboxyl-CoA + Acetyl-CoA (R13479, EC 2.3.1.16). Catalysed by acetyl-CoA acyltransferase: HacjB3_04015, HacjB3_16236.
  9-Carboxy-6-methyl-3,7-dioxononanoyl-CoA <=> 7-Carboxy-4-methyl-5-oxoheptanoyl-CoA. 9-Carboxy-6-methyl-3,7-dioxononanoyl-CoA + CoA <=> 7-Carboxy-4-methyl-5-oxoheptanoyl-CoA + Acetyl-CoA (R13483, EC 2.3.1.16). Catalysed by acetyl-CoA acyltransferase: HacjB3_04015, HacjB3_16236.
  Guanidine <=> Carboxyguanidine. ATP + Guanidine + HCO3- <=> ADP + Orthophosphate + Carboxyguanidine (R13626, EC 6.3.4.26). Catalysed by urea/guanidine carboxylase: HacjB3_02225.

## Other genes on the map
  HacjB3_14020: Alcohol dehydrogenase GroES domain protein [K22969; EC 1.1.1.47]
  HacjB3_04790: Cupin 2 conserved barrel domain protein [K26933; EC 4.2.99.25]
  HacjB3_06565: Cupin 2 conserved barrel domain protein [K26933; EC 4.2.99.25]

## Modules complete in this genome
  F420 biosynthesis, archaea (M00378)
  Assimilatory nitrate reduction, nitrate => ammonia (M00531)
  CAM (Crassulacean acid metabolism), dark (M00168)

## Related pathways
  Glycolysis / Gluconeogenesis; Citrate cycle (TCA cycle); Pentose phosphate pathway; Fructose and mannose metabolism; Ascorbate and aldarate metabolism; Purine metabolism; Glycine, serine and threonine metabolism; Lysine biosynthesis; Lysine degradation; Tyrosine metabolism; Phenylalanine metabolism; Chlorocyclohexane and chlorobenzene degradation; Benzoate degradation; Inositol phosphate metabolism; Pyruvate metabolism; Xylene degradation; Chloroalkane and chloroalkene degradation; Naphthalene degradation; Aminobenzoate degradation; Glyoxylate and dicarboxylate metabolism; Styrene degradation; Methane metabolism; Carbon fixation pathways in prokaryotes; Vitamin B6 metabolism; Nicotinate and nicotinamide metabolism; Atrazine degradation; Pinene, camphor and geraniol degradation; Nitrogen metabolism; Sulfur metabolism
